KBase model GCF_000265425.1: Arginine and proline metabolism
Organism: Terriglobus roseus DSM 18391
18 reactions and 14 genes.
The model file names no subsystems; reactions are grouped by the subsystem or pathway that their identifiers have in BiGG, VMH, KEGG or MetaCyc, so a group may be only a fragment of its pathway.

- L-Glutamate5-semialdehyde -> H2O + H+ + 1-Pyrroline-5-carboxylate in the cytosol. L-glutamate 5-semialdehyde dehydratase (spontaneous), no gene assigned.
- FAD + L-Proline <-> FADH2 + 1-Pyrroline-5-carboxylate in the cytosol. Proline dehydrogenase (EC 1.5.99.8), encoded by TERRO_RS04585.
- NADP + L-Proline <-> NADPH + 2 H+ + 1-Pyrroline-5-carboxylate in the cytosol. L-Proline:NADP+ 5-oxidoreductase (EC 1.5.1.2), encoded by TERRO_RS06840.
- NAD + L-Proline <-> NADH + 2 H+ + 1-Pyrroline-5-carboxylate in the cytosol. L-Proline:NAD+ 5-oxidoreductase (EC 1.5.1.2), encoded by TERRO_RS06840.
- 2-Oxoglutarate + N-Acetylornithine <-> L-Glutamate + 2-Acetamido-5-oxopentanoate in the cytosol. N2-Acetyl-L-ornithine:2-oxoglutarate aminotransferase (EC 2.6.1.11), encoded by TERRO_RS08420.
- Acetyl-CoA + L-Glutamate -> CoA + H+ + N-Acetyl-L-glutamate in the cytosol. Acetyl-CoA:L-glutamate N-acetyltransferase (EC 2.3.1.1), encoded by TERRO_RS07210 and TERRO_RS08400.
- L-Glutamate + N-Acetylornithine <-> Ornithine + N-Acetyl-L-glutamate in the cytosol. N2-Acetyl-L-ornithine:L-glutamate N-acetyltransferase (EC 2.3.1.35), encoded by TERRO_RS07210.
- H2O + N-Acetylornithine <-> Acetate + Ornithine in the cytosol. N2-Acetyl-L-ornithine amidohydrolase (EC 3.5.1.14, 3.5.1.16), encoded by TERRO_RS11460 and TERRO_RS09690.
- Ornithine + Carbamoylphosphate -> Phosphate + H+ + Citrulline in the cytosol. Carbamoyl-phosphate:L-ornithine carbamoyltransferase (EC 2.1.3.3), encoded by TERRO_RS08415.
- Ornithine + H+ -> CO2 + Putrescine in the cytosol. L-ornithine carboxy-lyase (putrescine-forming) (EC 4.1.1.17), no gene assigned.
- ATP + N-Acetyl-L-glutamate <-> ADP + n-acetylglutamyl-phosphate in the cytosol. ATP:N-acetyl-L-glutamate 5-phosphotransferase (EC 2.7.2.8), encoded by TERRO_RS08425.
- NADPH + H+ + n-acetylglutamyl-phosphate -> NADP + Phosphate + 2-Acetamido-5-oxopentanoate in the cytosol. N-acetyl-L-glutamate-5-semialdehyde:NADP+ 5-oxidoreductase (phosphrylating) (EC 1.2.1.38), encoded by TERRO_RS08430.
- L-Arginine + H+ -> CO2 + Agmatine in the cytosol. L-arginine carboxy-lyase (agmatine-forming) (EC 4.1.1.19), encoded by TERRO_RS20830.
- H2O + Agmatine -> NH3 + N-Carbamoylputrescine in the cytosol. Agmatine iminohydrolase (EC 3.5.3.12), encoded by TERRO_RS08925.
- FAD + trans-4-Hydroxy-L-proline <-> FADH2 + 3-Hydroxy-L-1-pyrroline-5-carboxylate in the cytosol. trans-4-Hydroxy-L-proline:(acceptor) oxidoreductase (EC 1.5.-.-), encoded by TERRO_RS04585.
- H2O + NADP + 4-Aminobutanal -> NADPH + 2 H+ + GABA in the cytosol. 4-Aminobutyraldehyde:NAD+ oxidoreductase (EC 1.2.1.3), encoded by TERRO_RS20090.
- H2O + NAD + 4-Aminobutanal -> NADH + 2 H+ + GABA in the cytosol. 4-aminobutanal:NAD+ 1-oxidoreductase (EC 1.2.1.-, 1.2.1.19, 1.2.1.3), encoded by TERRO_RS20090.
- H2O + NAD + L-Glutamate5-semialdehyde -> NADH + L-Glutamate + 2 H+ in the cytosol. L-Glutamate 5-semialdehyde:NAD+ oxidoreductase (EC 1.2.1.88, 1.5.1.12), encoded by TERRO_RS16665.

Genes: TERRO_RS07210, TERRO_RS08400, TERRO_RS04585, TERRO_RS08420, TERRO_RS20830, TERRO_RS08425, TERRO_RS06840, TERRO_RS11460, TERRO_RS09690, TERRO_RS20090, TERRO_RS08430, TERRO_RS16665, TERRO_RS08925, TERRO_RS08415